Organism: Rattus norvegicus
Category: Metabolite Pathway / Metabolic
Propagated by homology from SMP0021499

## Description
A triglyceride (TG, triacylglycerol, TAG, or triacylglyceride) is an ester derived from glycerol and three fatty acids. Triglycerides are the main constituents of body fat in humans and other animals, as well as vegetable fat. They are also present in the blood to enable the bidirectional transference of adipose fat and blood glucose from the liver, and are a major component of human skin oils. (Wikipedia) De novo biosynthesis of triglycerides is also known as the phosphatidic acid pathway, and it is mainly associated with the liver and adipose tissue. All membrane-localized enzymes are coloured dark green in the image. First, dihydroxyacetone phosphate (or glycerone phosphate) from glycolysis is used by the cytosolic enzyme glycerol-3-phosphate dehydrogenase [NAD(+)] to synthesize sn-glycerol 3-phosphate. Second, the mitochondrial outer membrane enzyme glycerol-3-phosphate acyltransferase esterifies an acyl-group to the sn-1 position of sn-glycerol 3-phosphate to form 1-acyl-sn-glycerol 3-phosphate (lysophosphatidic acid or LPA). The next three steps are localized to the endoplasmic reticulum membrane. The enzyme 1-acyl-sn-glycerol-3-phosphate acyltransferase converts LPA into phosphatidic acid (1,2-diacyl-sn-glycerol 3-phosphate) by esterifying an acyl-group to the sn-2 position of the glycerol backbone. Next, magnesium-dependent phosphatidate phosphatase catalyzes the conversion of phosphatidic acid into diacylglycerol. Last, the enzyme diacylglycerol O-acyltransferase synthesizes triacylglycerol from diacylglycerol and a fatty acyl-CoA.

## Proteins
Glycerol-3-phosphate dehydrogenase [NAD(+)], cytoplasmic (Gpd1, Q5I0F4)

## Metabolites
Coenzyme A; DG(16:1(9Z)/22:2(13Z,16Z)/0:0); Dihydroxyacetone phosphate; Docosadienoyl-CoA; Erucoyl-CoA; Glycerol 3-phosphate; Hydrogen Ion; LysoPA(16:1(9Z)/0:0); NAD; NADH; PA(16:1(9Z)/22:2(13Z,16Z)); Palmitoleyl-CoA; Phosphate; TG(16:1(9Z)/22:2(13Z,16Z)/22:1(13Z)); Water

## Reactions among these elements
1. Dihydroxyacetone phosphate + NADH => Glycerol 3-phosphate + NAD; catalyst: Glycerol-3-phosphate dehydrogenase [NAD(+)], cytoplasmic
2. Palmitoleyl-CoA + Glycerol 3-phosphate => Coenzyme A + LysoPA(16:1(9Z)/0:0); catalyst: Glycerol-3-phosphate acyltransferase (Gpat2), glycerol-3-phosphate acyltransferase
3. LysoPA(16:1(9Z)/0:0) + Docosadienoyl-CoA => Coenzyme A + PA(16:1(9Z)/22:2(13Z,16Z)); catalyst: 1-Acyl-sn-glycerol-3-phosphate acyltransferase
4. PA(16:1(9Z)/22:2(13Z,16Z)) + Water => DG(16:1(9Z)/22:2(13Z,16Z)/0:0) + Phosphate; catalyst: Phosphatidate phosphatase
5. DG(16:1(9Z)/22:2(13Z,16Z)/0:0) + Erucoyl-CoA => TG(16:1(9Z)/22:2(13Z,16Z)/22:1(13Z)) + Coenzyme A; catalyst: Diacylglycerol O-acyltransferase

## References
PMID 15057822, PMID 22673903

Pathway: De Novo Triacylglycerol Biosynthesis TG(16:1(9Z)/22:2(13Z,16Z)/22:1(13Z)) (SMP0170887)